# De Novo Triacylglycerol Biosynthesis TG(i-24:0/18:0/18:0) (SMP0108078, PW109119)

Organism: Rattus norvegicus
Category: Metabolic

## Description
A triglyceride (TG, triacylglycerol, TAG, or triacylglyceride) is an ester derived from glycerol and three fatty acids. Triglycerides are the main constituents of body fat in humans and other animals, as well as vegetable fat. They are also present in the blood to enable the bidirectional transference of adipose fat and blood glucose from the liver, and are a major component of human skin oils (Wikipedia). De novo biosynthesis of triglycerides is also known as the phosphatidic acid pathway, and it is mainly associated with the liver and adipose tissue. All membrane-localized enzymes are coloured dark green in the image. First, dihydroxyacetone phosphate (or glycerone phosphate) from glycolysis is used by the cytosolic enzyme glycerol-3-phosphate dehydrogenase [NAD(+)] to synthesize sn-glycerol 3-phosphate. Second, the mitochondrial outer membrane enzyme glycerol-3-phosphate acyltransferase esterifies an acyl-group to the sn-1 position of sn-glycerol 3-phosphate to form 1-acyl-sn-glycerol 3-phosphate (lysophosphatidic acid or LPA). The next three steps are localized to the endoplasmic reticulum membrane. The enzyme 1-acyl-sn-glycerol-3-phosphate acyltransferase converts LPA into phosphatidic acid (1,2-diacyl-sn-glycerol 3-phosphate) by esterifying an acyl-group to the sn-2 position of the glycerol backbone. Next, magnesium-dependent phosphatidate phosphatase catalyzes the conversion of phosphatidic acid into diacylglycerol. Last, the enzyme diacylglycerol O-acyltransferase synthesizes triacylglycerol from diacylglycerol and a fatty acyl-CoA.

## Reactions
1. NADH + Dihydroxyacetone phosphate + Hydrogen Ion => NAD + Glycerol 3-phosphate; catalysed by Glycerol-3-phosphate dehydrogenase [NAD(+)], cytoplasmic (Gpd1l)
2. Isotetracosanoyl-CoA + Glycerol 3-phosphate => Coenzyme A + LPA(i-24:0/0:0); catalysed by Glycerol-3-phosphate acyltransferase 2, mitochondrial (Gpat2)
3. Transport: LPA(i-24:0/0:0) [Mitochondrial Outer Membrane] => LPA(i-24:0/0:0) [Endoplasmic Reticulum Membrane]
4. Stearoyl-CoA + LPA(i-24:0/0:0) => Coenzyme A + PA(i-24:0/18:0); catalysed by 1-acylglycerol-3-phosphate O-acyltransferase 1
5. Water + PA(i-24:0/18:0) => DG(i-24:0/18:0/0:0) + Phosphate; catalysed by Lipin 2
6. DG(i-24:0/18:0/0:0) + Stearoyl-CoA => Coenzyme A + TG(i-24:0/18:0/18:0); catalysed by Diacylglycerol O-acyltransferase (Dgat1)

## Linked pathways
Glycolysis via Dihydroxyacetone phosphate

## Proteins
Glycerol-3-phosphate dehydrogenase [NAD(+)] (Gpd1l, D3ZAP9); Glycerol-3-phosphate acyltransferase 2, mitochondrial (Gpat2, D3ZI76); 1-acylglycerol-3-phosphate O-acyltransferase 1; Lipin 2; Diacylglycerol O-acyltransferase 1 (Dgat1, Q9ERM3)

## Metabolites
Coenzyme A; DG(i-24:0/18:0/0:0); Dihydroxyacetone phosphate; Glycerol 3-phosphate; Hydrogen Ion; Isotetracosanoyl-CoA; LPA(i-24:0/0:0); NAD; NADH; PA(i-24:0/18:0); Phosphate; Stearoyl-CoA; TG(i-24:0/18:0/18:0); Water